bin_023 (David-Lee86/min-com-choc): bis(guanylyl molybdopterin) cofactor sulfurylation
Organism: an organism or community that the file does not name
3 reactions and 4 genes.

- bis(guanylyl molybdopterin) cofactor + a bis(guanylyl molybdopterin) cofactor chaperone => a [bis(guanylyl molybdopterin) cofactor chaperone]-bis(guanylyl molybdopterin) cofactor in the cytosol. RXN-21562, no gene assigned.
- a [bis(guanylyl molybdopterin) cofactor chaperone]-bis(guanylyl molybdopterin) cofactor + a [bis(guanylyl molybdopterin) cofactor chaperone]-S-sulfanyl-L-cysteine + a reduced two electron carrier => a [bis(guanylyl molybdopterin) cofactor chaperone]-L-cysteine + sulfo-bis(guanylyl molybdopterin) cofactor + H2O + an oxidized electron carrier in the cytosol. RXN-21550, no gene assigned.
- L-cysteine + a [bis(guanylyl molybdopterin) cofactor chaperone]-L-cysteine => L-alanine + a [bis(guanylyl molybdopterin) cofactor chaperone]-S-sulfanyl-L-cysteine in the cytosol. IscS, encoded by (bin_023_contig62_7973_8350_+) or (bin_023_contig62_7143_7976_+) or (bin_023_contig16_9982_10629_-) or (bin_023_contig16_10665_11000_-).

Genes: bin_023_contig62_7973_8350_+, bin_023_contig62_7143_7976_+, bin_023_contig16_9982_10629_-, bin_023_contig16_10665_11000_-